Path2Models BMID000000142034: Butanoate metabolism
Organism: Pseudomonas putida (strain W619)
27 reactions and 67 genes.
The model assigns no subsystems; reactions are grouped by the KEGG pathway of their KEGG reaction, so a group may be only a fragment of its pathway. Arrows are two-way because the pipeline did not curate directions.

reaction | equation | compartment | EC | gene rule | PMID
MNXR54960_i: Butanoyl-CoA:oxygen 2-oxidoreductase | H(+) + crotonoyl-CoA(4-) + FADH2 ⇌ H(+) + butanoyl-CoA + FAD | intracellular | 1.3.3.6, 1.3.8.1, 1.3.8.7, 1.3.99.-, 1.3.99.2, 1.3.99.3 | PputW619_1503 or PputW619_0517 or PputW619_3046 or PputW619_3063 or PputW619_3347 or PputW619_4651 | -
MNXR410_i: Butanoyl-CoA:(acceptor) 2,3-oxidoreductase | H(+) + NADH(2-) + crotonoyl-CoA(4-) ⇌ butanoyl-CoA + NAD(+) | intracellular | 1.3.1.44, 1.3.8.1, 1.3.99.2 | PputW619_0517 or PputW619_1503 or PputW619_3046 or PputW619_3063 or PputW619_3347 or PputW619_4651 | -
MNXR5687_i: butanal:NAD+ oxidoreductase (CoA-acylating) | H(+) + NADH(2-) + butanoyl-CoA ⇌ butanal + CoA + NAD(+) | intracellular | 1.2.1.10, 1.2.1.57 | PputW619_1983 or PputW619_2008 | -
MNXR5472_i: R03545 | H(+) + butanal + NADPH ⇌ butan-1-ol + NADP(+) | intracellular | 1.1.1.- | MetaCyc_GHHJ_3190_MONOMER | -
MNXR15352_i: R03544 | H(+) + NADH(2-) + butanal ⇌ butan-1-ol + NAD(+) | intracellular | 1.1.1.- | - | -
MNXR2899_i: (S)-3-Hydroxybutanoyl-CoA:NAD+ oxidoreductase | H(+) + NADH(2-) + acetoacetyl-CoA(4-) ⇌ (S)-3-hydroxybutanoyl-CoA(4-) + NAD(+) | intracellular | 1.1.1.157, 1.1.1.211, 1.1.1.35 | PputW619_1652 or PputW619_2195 or PputW619_2627 or PputW619_4530 or PputW619_4906 | -
MNXR1863_i: (S)-3-Hydroxybutanoyl-CoA hydro-lyase | H2O + crotonoyl-CoA(4-) ⇌ (S)-3-hydroxybutanoyl-CoA(4-) | intracellular | 4.2.1.-, 4.2.1.116, 4.2.1.17, 4.2.1.55 | PputW619_1454 or PputW619_1652 or PputW619_1841 or PputW619_2625 or PputW619_3343 or PputW619_3454 or MetaCyc_GHHJ_1065_MONOMER or MetaCyc_GHHJ_1475_MONOMER or MetaCyc_GHHJ_1885_MONOMER or MetaCyc_GHHJ_2670_MONOMER or MetaCyc_GHHJ_2683_MONOMER or MetaCyc_GHHJ_2928_MONOMER or MetaCyc_GHHJ_3387_MONOMER or MetaCyc_GHHJ_3505_MONOMER | -
MNXR6494_i: (S)-3-Hydroxybutanoyl-CoA 3-epimerase | (R)-3-hydroxybutanoyl-CoA(4-) ⇌ (S)-3-hydroxybutanoyl-CoA(4-) | intracellular | 5.1.2.3 | PputW619_1652 or MetaCyc_GHHJ_3192_MONOMER | -
MNXR5688_i: (S)-3-Hydroxybutanoyl-CoA:NADP+ oxidoreductase | H(+) + acetoacetyl-CoA(4-) + NADPH ⇌ (S)-3-hydroxybutanoyl-CoA(4-) + NADP(+) | intracellular | 1.1.1.157, 1.1.1.35 | PputW619_2195 or PputW619_2627 or PputW619_4530 or PputW619_4906 or PputW619_1652 | -
MNXR4910_i: Succinate-semialdehyde:NADP+ oxidoreductase | 2 H(+) + succinate(2-) + NADPH ⇌ 4-oxobutanoate + H2O + NADP(+) | intracellular | 1.2.1.16, 1.2.1.79 | PputW619_2286 or MetaCyc_GHHJ_5084_MONOMER | -
MNXR6304_i: butanal:NADP+ oxidoreductase (CoA-acylating) | H(+) + butanoyl-CoA + NADPH ⇌ butanal + CoA + NADP(+) | intracellular | 1.2.1.10, 1.2.1.57 | - | -
MNXR4909_i: Succinate-semialdehyde:NAD+ oxidoreductase | 2 H(+) + NADH(2-) + succinate(2-) ⇌ 4-oxobutanoate + H2O + NAD(+) | intracellular | 1.2.1.16, 1.2.1.24 | PputW619_2286 | -
MNXR943_i: (R)-3-Hydroxybutanoate:NAD+ oxidoreductase | (R)-3-hydroxybutanoate + NAD(+) ⇌ H(+) + NADH(2-) + acetoacetate | intracellular | 1.1.1.30 | PputW619_2718 or MetaCyc_GHHJ_2762_MONOMER | -
MNXR2984_i: (S)-3-hydroxy-3-methylglutaryl-CoA acetoacetate-lyase (acetyl-CoA-forming) | acetoacetate + acetyl-CoA(4-) ⇌ (3S)-3-hydroxy-3-methylglutaryl-CoA(5-) | intracellular | 4.1.3.4 | PputW619_1943 or PputW619_2559 or MetaCyc_GHHJ_1987_MONOMER | -
MNXR3946_i: succinyl-CoA:acetoacetate CoA-transferase | acetoacetate + succinyl-CoA(5-) ⇌ acetoacetyl-CoA(4-) + succinate(2-) | intracellular | 2.8.3.5 | PputW619_2431 or PputW619_2432 | -
MNXR341_i: Acetyl-CoA:acetyl-CoA C-acetyltransferase | CoA + acetoacetyl-CoA(4-) ⇌ 2 acetyl-CoA(4-) | intracellular | 2.3.1.16, 2.3.1.9 | PputW619_0803 or PputW619_2050 or PputW619_2196 or PputW619_3344 or PputW619_3456 or PputW619_4582 | -
MNXR4175_i: Acetyl-CoA:formate C-acetyltransferase | CoA + pyruvate ⇌ acetyl-CoA(4-) + formate | intracellular | 1.97.1.4, 2.3.1.54 | PputW619_3510 or PputW619_3745 or PputW619_4864 or PputW619_4865 or PputW619_5145 | -
MNXR56605_i: pyruvate:ferredoxin 2-oxidoreductase (CoA-acetylating) | H(+) + CO(2) + reduced ferredoxin + acetyl-CoA(4-) ⇌ CoA + oxidized ferredoxin + pyruvate | intracellular | 1.2.7.-, 1.2.7.1 | PputW619_3510 or PputW619_3745 or PputW619_4864 or PputW619_4865 or PputW619_5145 | -
MNXR392_i: pyruvate:pyruvate acetaldehydetransferase (decarboxylating) | H(+) + 2 pyruvate ⇌ CO(2) + 2-acetyllactate | intracellular | 2.2.1.6, 4.1.3.18 | PputW619_0754 or PputW619_0755 or PputW619_1035 or PputW619_1174 or MetaCyc_GHHJ_759_MONOMER or MetaCyc_GHHJ_760_MONOMER or MetaCyc_GHHJ_1191_MONOMER | -
MNXR3382_i: (R)-Malate:NAD+ oxidoreductase (decarboxylating) | (R)-malate(2-) + NAD(+) ⇌ NADH(2-) + CO(2) + pyruvate | intracellular | 1.1.1.83 | PputW619_1230 | -
MNXR980_i: Butanoyl-CoA:acetate CoA-transferase | acetyl-CoA(4-) + butyrate ⇌ butanoyl-CoA + acetate | intracellular | 2.8.3.8 | MetaCyc_GHHJ_2641_MONOMER | -
MNXR302_i: Acetoacetate:CoA ligase (AMP-forming) | diphosphate(3-) + acetoacetyl-CoA(4-) + AMP ⇌ CoA + acetoacetate + ATP | intracellular | 6.2.1.16 | PputW619_2720 | -
MNXR35686_i: Succinate:ubiquinone oxidoreductase | succinate(2-) + Ubiquinone ⇌ Ubiquinol + fumarate(2-) | intracellular | 1.3.5.1 | PputW619_3513 or PputW619_3514 or PputW619_3515 or PputW619_3516 | -
MNXR3385_i: Maleate cis-trans-isomerase | fumarate(2-) ⇌ maleate(2-) | intracellular | 5.2.1.1 | PputW619_2142 or MetaCyc_GHHJ_2188_MONOMER | -
MNXR30569_i: 4-aminobutanoate:2-oxoglutarate aminotransferase | 4-oxobutanoate + L-glutamate ⇌ 4-aminobutanoate + 2-oxoglutarate | intracellular | 2.6.1.19 | MetaCyc_GHHJ_5083_MONOMER | -
MNXR36007_i: R04254 | CoA + poly(3-hydroxybutyrate) ⇌ (R)-3-hydroxybutanoyl-CoA(4-) | intracellular | 2.3.1.- | PputW619_0459 or PputW619_0461 | -
MNXR154_i: (3R)-3-Hydroxybutanoyl-CoA hydro-lyase | H2O + crotonoyl-CoA(4-) ⇌ (R)-3-hydroxybutanoyl-CoA(4-) | intracellular | 1.1.1.36, 4.2.1.55 | - | -